AGORA2 Escherichia coli 8 2524: genome-scale metabolic model of Escherichia coli 8 2524 (version 2.01)
AGORA2 reconstructs the metabolism of human-associated microbes: drafts from KBase/ModelSEED refined with the DEMETER pipeline (Heinken et al. 2023, PMID 36658342).

The model has 3583 reactions, 3133 metabolites and 1388 genes. Metabolites by compartment: cytosol 2023, extracellular space 555, periplasm 555.

Subsystems (reactions, genes):
- Transport, periplasmatic: 1139, 0
- Exchange/demand reaction: 575, 124
- Glycerophospholipid metabolism: 205, 77
- Drug metabolism: 184, 5
- Fatty acid synthesis: 132, 13
- Nucleotide interconversion: 86, 73
- Arginine and proline metabolism: 45, 73
- Cell wall biosynthesis: 39, 36
- Reactions with no subsystem: 39, 20
- Glycolysis/gluconeogenesis: 38, 63
- Xenobiotics metabolism: 37, 40
- Pyruvate metabolism: 35, 68
- Phenylalanine metabolism: 33, 36
- Fructose and mannose metabolism: 33, 58
- Valine, leucine, and isoleucine metabolism: 32, 35
- Methionine and cysteine metabolism: 30, 42
- Lipopolysaccharide biosynthesis: 30, 33
- Folate metabolism: 29, 32
- Ubiquinone and other terpenoid-quinone biosynthesis: 28, 18
- Pentose phosphate pathway: 27, 36
- Pentose and glucuronate interconversions: 27, 43
- Starch and sucrose metabolism: 27, 28
- Citric acid cycle: 24, 35
- Flavonoid, isoflavonoid, and polyphenol metabolism: 24, 21
- Pyrimidine synthesis: 23, 22
- Lysine metabolism: 21, 22
- Fatty acid oxidation: 21, 21
- Vitamin B12 metabolism: 21, 16
- Glycine, serine, alanine, and threonine metabolism: 21, 32
- NAD metabolism: 20, 26
- Terpenoid backbone biosynthesis: 20, 17
- Biotin metabolism: 19, 13
- Propanoate metabolism: 18, 32
- Tryptophan metabolism: 18, 26
- Aminosugar metabolism: 18, 29
- Peptide metabolism: 18, 11
- Purine catabolism: 17, 25
- Histidine metabolism: 17, 21
- Pyrimidine catabolism: 16, 18
- Glyoxylate and dicarboxylate metabolism: 16, 34
- Miscellaneous: 16, 31
- Vitamin B6 metabolism: 15, 20
- Vitamin B2 metabolism: 15, 20
- Thiamine metabolism: 15, 22
- Galactose metabolism: 15, 21
- Alanine and aspartate metabolism: 14, 19
- CoA synthesis: 13, 12
- Purine synthesis: 13, 13
- Sphingolipid metabolism: 13, 8
- Glutathione metabolism: 12, 24
- Glutamate metabolism: 12, 22
- Sulfur metabolism: 12, 21
- Inositol phosphate metabolism: 11, 10
- Tyrosine metabolism: 9, 15
- Urea cycle: 9, 19
- Heme synthesis: 9, 11
- Ascorbate and aldarate metabolism: 8, 13
- Butanoate metabolism: 8, 7
- Beta-alanine metabolism: 8, 18
- N-glycan degradation: 8, 9
- Nitrogen metabolism: 7, 6
- Bile acid metabolism: 6, 2
- Plant polysaccharide degradation: 6, 5
- Nucleotide sugar metabolism: 6, 10
- Others: 6, 8
- Methane metabolism: 5, 6
- Cholesterol metabolism: 5, 6
- O-glycan degradation: 5, 3
- Naphthalene degradation: 5, 3
- Unassigned: 5, 8
- Aminobenzoate degradation: 4, 7
- Nucleotide salvage pathway: 4, 6
- Phenylpropanoid biosynthesis: 4, 2
- Squalene and cholesterol synthesis: 4, 7
- Geraniol degradation: 4, 8
- Vitamin A metabolism: 4, 9
- Fluorobenzoate degradation: 3, 1
- Benzoate degradation: 3, 2
- Tetrahydrobiopterin metabolism: 3, 2
- Primary amine metabolism: 3, 4
- Fatty acid biosynthesis: 3, 2
- Taurine and hypotaurine metabolism: 3, 7
- ROS detoxification: 3, 12
- Polycyclic aromatic hydrocarbon degradation: 2, 1
- Zeatin biosynthesis: 2, 2
- Toluene degradation: 2, 3
- Atrazine degradation: 2, 2
- Oxidative phosphorylation: 2, 3
- Steroid metabolism: 2, 4
- Biosynthesis of siderophore group nonribosomal peptides: 2, 3
- Polyketide sugar unit biosynthesis: 2, 2
- Nicotine degradation: 2, 2
- Diterpenoid biosynthesis: 2, 1
- tRNA Charging: 2, 3
- Bile acid synthesis: 2, 7
- Histone phosphorylation: 2, 5
- Limonene and pinene degradation: 2, 2
- CoA catabolism: 2, 3
- Isoquinoline alkaloid biosynthesis: 2, 3
- Selenoamino acid metabolism: 2, 4
- Carbon fixation pathways in prokaryotes: 1, 4
- Glycine, serine and threonine metabolism: 1, 1
- Transport, extracellular: 1, 0
- C5-branched dibasic acid metabolism: 1, 2
- Heparan sulfate degradation: 1, 2
- Glycosphingolipid metabolism: 1, 2
- Arachidonic acid metabolism: 1, 2
- D-Arginine and D-ornithine metabolism: 1, 2
- Cyanoamino acid metabolism: 1, 2
- Lipoate metabolism: 1, 1
- Carbon fixation in photosynthetic organisms: 1, 1